Pyrimidine metabolism in an organism or community that the file does not name
Subsystem of AAA028N15 (celawson87/reverseEcology), a genome-scale metabolic model of an organism or community that the file does not name. It holds 20 reactions and 16 genes.
The model file names no subsystems; reactions are grouped by the subsystem or pathway that their identifiers have in BiGG, VMH, KEGG or MetaCyc, so a group may be only a fragment of its pathway.

- ATP + dUDP <=> ADP + dUTP in the cytosol. ATP:nucleoside-diphosphate phosphatransferase (EC 2.7.4.6), encoded by AAA028N15_CDS_907.
- H2O + dUTP => PPi + dUMP in the cytosol. dUTP nucleotidohydrolase (EC 3.6.1.19, 3.6.1.23), encoded by AAA028N15_CDS_800.
- ATP + UDP <=> ADP + UTP in the cytosol. ATP:nucleoside-diphosphate phosphatransferase (EC 2.7.4.6), encoded by AAA028N15_CDS_907.
- ATP + NH3 + UTP <=> ADP + Phosphate + CTP + 2 H+ in the cytosol. UTP:ammonia ligase(ADP-forming) (EC 6.3.4.2), encoded by AAA028N15_CDS_767.
- ATP + CDP <=> ADP + CTP in the cytosol. ATP:nucleoside-diphosphate phosphatransferase (EC 2.7.4.6), encoded by AAA028N15_CDS_907.
- H2O + ATP + L-Glutamine + UTP => ADP + Phosphate + L-Glutamate + CTP + 2 H+ in the cytosol. UTP:ammonia ligase(ADP-forming) (EC 6.3.4.2), encoded by AAA028N15_CDS_767.
- H2O + H+ + Cytidine => NH3 + Uridine in the cytosol. Cytidine aminohydrolase (EC 3.5.4.5), encoded by AAA028N15_CDS_610.
- ATP + dCMP <=> ADP + dCDP in the cytosol. ATP:CMP phosphotransferase (EC 2.7.4.14, 2.7.4.25), encoded by AAA028N15_CDS_775.
- ATP + dCDP <=> ADP + dCTP in the cytosol. ATP:nucleoside-diphosphate phosphatransferase (EC 2.7.4.6), encoded by AAA028N15_CDS_907.
- ATP + dTMP <=> ADP + dTDP in the cytosol. ATP:dTMP phosphotransferase (EC 2.7.4.12, 2.7.4.13, 2.7.4.9), encoded by AAA028N15_CDS_498 or AAA028N15_CDS_533.
- ATP + dTDP <=> ADP + TTP in the cytosol. ATP:nucleoside-diphosphate phosphatransferase (EC 2.7.4.6), encoded by AAA028N15_CDS_907.
- ATP + CMP <=> ADP + CDP in the cytosol. ATP:CMP phosphotransferase (EC 2.7.4.14, 2.7.4.25), encoded by AAA028N15_CDS_775.
- H2O + H+ + Deoxycytidine => NH3 + Deoxyuridine in the cytosol. Deoxycytidine aminohydrolase (EC 3.5.4.14, 3.5.4.5), encoded by AAA028N15_CDS_610.
- Phosphate + H+ + Deoxyuridine <=> Uracil + deoxyribose-1-phosphate in the cytosol. deoxyuridine:orthophosphate 2-deoxy-D-ribosyltransferase (EC 2.4.2.1, 2.4.2.23, 2.4.2.3), encoded by AAA028N15_CDS_727 or AAA028N15_CDS_666.
- Uracil + PRPP => PPi + UMP in the cytosol. UMP:pyrophosphate phosphoribosyltransferase (EC 2.4.2.9), encoded by AAA028N15_CDS_36 and unknown gene.
- Uracil + ribose-5-phosphate => H2O + Pseudouridine 5'-phosphate in the cytosol. Uracil hydro-lyase (adding D-ribose 5-phosphate) (EC 3.2.-.-, 4.2.1.70), encoded by (unknown gene and AAA028N15_CDS_855) or unknown genes and AAA028N15_CDS_773).
- Phosphate + H+ + Thymidine <=> Thymine + deoxyribose-1-phosphate in the cytosol. Thymidine:orthophosphate deoxyribosyltransferase (EC 2.4.2.2, 2.4.2.4), encoded by AAA028N15_CDS_614.
- NADPH + H+ + trdox <=> NADP + trdrd in the cytosol. TRDR (EC 1.6.4.5, 1.8.1.9), encoded by AAA028N15_CDS_12 or AAA028N15_CDS_813.
- PRPP + Orotate => PPi + Orotidylic acid in the cytosol. Orotidine-5'-phosphate:pyrophosphate phosphoribosyltransferase (EC 2.4.2.10), encoded by AAA028N15_CDS_440.
- ITP + Cytidine <=> CMP + IDP in the cytosol. ITP:cytidine 5'-phosphotransferase (EC 2.7.1.48), encoded by AAA028N15_CDS_775.